One subsystem of KBase model GCF_000242255.2, a genome-scale metabolic model of Frateuria aurantia DSM 6220: 20 reactions and 21 genes.
The model file names no subsystems; reactions are grouped by the subsystem or pathway that their identifiers have in BiGG, VMH, KEGG or MetaCyc, so a group may be only a fragment of its pathway.

- H2O + O-Succinyl-L-homoserine -> NH3 + Succinate + H+ + 2-Oxobutyrate in the cytosol. O-Succinyl-L-homoserine succinate-lyase (deaminating; 2-oxobutanoate-forming) (EC 2.5.1.48, 4.3.1.-), encoded by FRAAU_RS05590.
- Acetyl-CoA + L-Homoserine -> CoA + O-Acetyl-L-homoserine in the cytosol. Acetyl-CoA:L-homoserine O-acetyltransferase (EC 2.3.1.31), encoded by FRAAU_RS05585 and FRAAU_RS05175.
- L-Cysteine + O-Acetyl-L-homoserine <-> Acetate + H+ + Cystathionine in the cytosol. O-Acetyl-L-homoserine succinate-lyase (adding cysteine) (EC 2.5.1.48), encoded by FRAAU_RS05590.
- H2S + O-Acetyl-L-homoserine -> Acetate + Homocysteine in the cytosol. O-acetyl-L-homoserine:hydrogen sulfide S-(3-amino-3-carboxypropyl)transferase (EC 2.5.1.49, 4.2.99.10), no gene assigned.
- Homocysteine + 5-Methyltetrahydropteroyltri-L-glutamate <-> L-Methionine + Tetrahydropteroyltri-L-glutamate in the cytosol. 5-Methyltetrahydropteroyltri-L-glutamate:L-homocysteine S-methyltransferase (EC 2.1.1.14), encoded by FRAAU_RS01750.
- H2O + ATP + L-Methionine -> Phosphate + PPi + S-Adenosyl-L-methionine + H+ in the cytosol. ATP:L-methionine S-adenosyltransferase (EC 2.5.1.6), encoded by FRAAU_RS01745.
- S-Adenosyl-L-methionine + H+ -> CO2 + S-Adenosylmethioninamine in the cytosol. S-adenosyl-L-methionine carboxy-lyase [(5-deoxy-5-adenosyl)(3-aminopropyl)methylsulfonium-forming] (EC 4.1.1.50), encoded by FRAAU_RS01395.
- Putrescine + S-Adenosylmethioninamine -> H+ + 5-Methylthioadenosine + Spermidine in the cytosol. S-Adenosylmethioninamine:putrescine 3-aminopropyltransferase (EC 2.5.1.16), encoded by FRAAU_RS16000.
- Phosphate + 5-Methylthioadenosine <-> Adenine + methylthioribose-1-phosphate in the cytosol. S-methyl-5'-thioadenosine:phosphate S-methyl-5-thio-alpha-D-ribosyl-transferase (EC 2.4.2.28), encoded by FRAAU_RS08340.
- methylthioribose-1-phosphate <-> methylthioribulose-1-phosphate in the cytosol. 5-Methylthio-5-deoxy-D-ribose-1-phosphate ketol-isomerase (EC 5.3.1.23), encoded by FRAAU_RS05450.
- methylthioribulose-1-phosphate -> H2O + 2,3-diketo5-methylthio-1-phosphopentane in the cytosol. S-Methyl-5-thio-D-ribulose-1-phosphate hydro-lyase (EC 4.2.1.109), encoded by FRAAU_RS08640.
- 2,3-diketo5-methylthio-1-phosphopentane <-> 2-Hydroxy-3-keto-5-methylthiopentenyl-1-phosphate in the cytosol. 2,3-diketo-5-methylthiopentyl-1-phosphate keto---enol-isomerase (EC 3.1.3.77, 5.3.2.5), encoded by FRAAU_RS08630.
- H2O + 2-Hydroxy-3-keto-5-methylthiopentenyl-1-phosphate -> Phosphate + 1,2-dihydroxy-3-keto-5-methylthiopentene in the cytosol. 2-hydroxy-5-(methylthio)-3-oxopent-1-enyl phosphate phosphohydrolase (EC 3.1.3.77, 3.1.3.87), encoded by FRAAU_RS08630.
- O2 + 1,2-dihydroxy-3-keto-5-methylthiopentene -> Formate + 2 H+ + 4-methylthio 2-oxobutyrate in the cytosol. 1,2-dihydroxy-5-(methylthio)pent-1-en-3-one:oxygen oxidoreductase (formate-forming) (EC 1.13.11.54), encoded by FRAAU_RS08635.
- L-Glutamate + 4-methylthio 2-oxobutyrate -> 2-Oxoglutarate + L-Methionine in the cytosol. 2-keto-4-methylthiobutyrate transamination (EC 2.6.1.5, 2.6.1.57), no gene assigned.
- H2O + L-Methionine + trdox <-> L-Methionine S-oxide + trdrd in the cytosol. L-methionine:oxidized-thioredoxin S-oxidoreductase (EC 1.8.4.13, 1.8.4.14), encoded by FRAAU_RS06700.
- Homocysteine + 5-Methyltetrahydrofolate <-> L-Methionine + Tetrahydrofolate in the cytosol. 5-Methyltetrahydrofolate:L-homocysteine S-methyltransferase (EC 2.1.1.13), encoded by FRAAU_RS09365 and FRAAU_RS09360.
- H2O + S-Adenosyl-homocysteine <-> Homocysteine + Adenosine in the cytosol. S-Adenosyl-L-homocysteine hydrolase (EC 3.3.1.1), encoded by FRAAU_RS09930 and FRAAU_RS01700.
- H2S + O-Acetyl-L-serine -> Acetate + L-Cysteine in the cytosol. O3-acetyl-L-serine:hydrogen-sulfide 2-amino-2-carboxyethyltransferase (EC 2.5.1.47, 2.5.1.65), encoded by (FRAAU_RS05580 and FRAAU_RS14720) or FRAAU_RS01930.
- H2O + L-Cysteine -> NH3 + Pyruvate + H+ + H2S in the cytosol. L-Cysteine hydrogen-sulfide-lyase (deaminating; pyruvate-forming) (EC 4.1.99.1, 4.4.1.1, 4.4.1.28), encoded by FRAAU_RS14035.

Genes: FRAAU_RS05580, FRAAU_RS14720, FRAAU_RS01930, FRAAU_RS08640, FRAAU_RS05450, FRAAU_RS08340, FRAAU_RS01750, FRAAU_RS14035, FRAAU_RS01745, FRAAU_RS05590, FRAAU_RS06700, FRAAU_RS05585, FRAAU_RS05175, FRAAU_RS08635, FRAAU_RS09365, FRAAU_RS09360, FRAAU_RS16000, FRAAU_RS09930, FRAAU_RS01700, FRAAU_RS08630, FRAAU_RS01395

Subsystem: Cysteine and methionine metabolism